PWY-8148 in an organism or community that the file does not name
Subsystem of filtered-Reactions.tbl (DriesClose/Validation-PaRMMoSaHN), a genome-scale metabolic model of an organism or community that the file does not name. It holds 6 reactions and 1 gene.

reaction | equation | compartment | EC | gene rule | PMID
rxn00077_c0: ATP:NAD+ 2'-phosphotransferase | ATP + NAD → H+ + ADP + NADP | cytosol | 2.7.1.23 | KDHFCO_02020 | -
rxn10056_c0: NAD kinase (GTP) | NAD + GTP → H+ + NADP + GDP | cytosol | 2.7.1.23 | KDHFCO_02020 | -
rxn10057_c0: NAD kinase (dATP) | NAD + dATP → H+ + NADP + dADP | cytosol | 2.7.1.23 | KDHFCO_02020 | -
rxn10058_c0: NAD kinase (dGTP) | NAD + dGTP → H+ + NADP + dGDP | cytosol | 2.7.1.23 | KDHFCO_02020 | -
rxn10059_c0: NAD kinase (dCTP) | NAD + dCTP → H+ + NADP + dCDP | cytosol | 2.7.1.23 | KDHFCO_02020 | -
rxn10060_c0: NAD kinase (dTTP) | NAD + TTP → H+ + NADP + dTDP | cytosol | 2.7.1.23 | KDHFCO_02020 | -